# Biosynthesis of secondary metabolites - Halorientalis pallida MBLA0170
KEGG pathway hpal01110
Organism: Halorientalis pallida MBLA0170
Genes are placed on KEGG's reference pathway by orthology. The organism may not use every step.
Only part of this genome's gene assignments is listed here.
Class: Pathway map

## Reactions
* (R)-Mevalonate <=> (R)-5-Phosphomevalonate. ATP + (R)-Mevalonate <=> ADP + (R)-5-Phosphomevalonate (R02245, EC 2.7.1.36). Catalysed by mevalonate kinase: mvk (ACOZ4N_04815).
* 3-(Imidazol-4-yl)-2-oxopropyl phosphate <=> L-Histidinol phosphate. L-Histidinol phosphate + 2-Oxoglutarate <=> 3-(Imidazol-4-yl)-2-oxopropyl phosphate + L-Glutamate (R03243, EC 2.6.1.9). Catalysed by histidinol-phosphate aminotransferase: hisC (ACOZ4N_05715).
* L-Glutamyl-tRNA(Glu) <=> (S)-4-Amino-5-oxopentanoate. L-Glutamyl-tRNA(Glu) + NADPH + H+ <=> (S)-4-Amino-5-oxopentanoate + tRNA(Glu) + NADP+ (R04109, EC 1.2.1.70). Catalysed by glutamyl-tRNA reductase: hemA (ACOZ4N_19760).
* Glycine <=> Ammonia. Glycine + Tetrahydrofolate + NAD+ <=> 5,10-Methylenetetrahydrofolate + Ammonia + CO2 + NADH + H+ (R01221, EC 1.4.1.27). Catalysed by dihydrolipoyl dehydrogenase: lpdA (ACOZ4N_16265).
* (2S,4S)-4-Hydroxy-2,3,4,5-tetrahydrodipicolinate <=> 2,3,4,5-Tetrahydrodipicolinate. 2,3,4,5-Tetrahydrodipicolinate + NAD+ + H2O <=> (2S,4S)-4-Hydroxy-2,3,4,5-tetrahydrodipicolinate + NADH + H+ (R04198, EC 1.17.1.8). Catalysed by 4-hydroxy-tetrahydrodipicolinate reductase: dapB (ACOZ4N_09715).
* (2S,4S)-4-Hydroxy-2,3,4,5-tetrahydrodipicolinate <=> 2,3,4,5-Tetrahydrodipicolinate. 2,3,4,5-Tetrahydrodipicolinate + NADP+ + H2O <=> (2S,4S)-4-Hydroxy-2,3,4,5-tetrahydrodipicolinate + NADPH + H+ (R04199, EC 1.17.1.8). Catalysed by 4-hydroxy-tetrahydrodipicolinate reductase: dapB.
* LL-2,6-Diaminoheptanedioate <=> meso-2,6-Diaminoheptanedioate (R02735, EC 5.1.1.7). Catalysed by diaminopimelate epimerase: dapF (ACOZ4N_09700).
* L-Aspartate <=> beta-Alanine. L-Aspartate <=> beta-Alanine + CO2 (R00489, EC 4.1.1.11). Catalysed by tyrosine decarboxylase / aspartate 1-decarboxylase: mfnA (ACOZ4N_10580).
* Phenylpyruvate <=> L-Phenylalanine. L-Phenylalanine + 2-Oxoglutarate <=> Phenylpyruvate + L-Glutamate (R00694, EC 2.6.1.9). Catalysed by histidinol-phosphate aminotransferase: hisC.
* Pyruvate <=> Phosphoenolpyruvate. ATP + Pyruvate <=> ADP + Phosphoenolpyruvate (R00200, EC 2.7.1.40). Catalysed by pyruvate kinase: pyk (ACOZ4N_18480).
* Pyruvate <=> Acetyl-CoA. Pyruvate + CoA + NAD+ <=> Acetyl-CoA + CO2 + NADH + H+ (R00209, EC 1.2.1.104). Catalysed by dihydrolipoyl dehydrogenase: lpdA.
* L-Tyrosine <=> 3-(4-Hydroxyphenyl)pyruvate. L-Tyrosine + 2-Oxoglutarate <=> 3-(4-Hydroxyphenyl)pyruvate + L-Glutamate (R00734, EC 2.6.1.9). Catalysed by histidinol-phosphate aminotransferase: hisC.
* L-Tyrosine <=> Tyramine. L-Tyrosine <=> Tyramine + CO2 (R00736, EC 4.1.1.25). Catalysed by tyrosine decarboxylase / aspartate 1-decarboxylase: mfnA.
* 2-Oxoglutarate <=> Succinyl-CoA. 2-Oxoglutarate + CoA + NAD+ <=> Succinyl-CoA + CO2 + NADH + H+ (R08549, EC 1.2.1.105). Catalysed by dihydrolipoyl dehydrogenase: lpdA.
* L-Serine <=> Pyruvate. L-Serine <=> Pyruvate + Ammonia (R00220, EC 4.3.1.19). Catalysed by threonine dehydratase: ilvA (ACOZ4N_13090).
* L-Serine <=> O-Phospho-L-serine. O-Phospho-L-serine + H2O <=> L-Serine + Orthophosphate (R00582, EC 3.1.3.3). Catalysed by phosphoserine phosphatase: serB (ACOZ4N_13790).
* D-Glyceraldehyde 3-phosphate <=> Glycerone phosphate (R01015, EC 5.3.1.1). Catalysed by triosephosphate isomerase (TIM): tpiA (ACOZ4N_05690).
* 2-Oxoadipate <=> Glutaryl-CoA. 2-Oxoadipate + CoA + NAD+ <=> Glutaryl-CoA + CO2 + NADH + H+ (R01933, EC 1.2.1.-). Catalysed by dihydrolipoyl dehydrogenase: lpdA.
* 6-Phospho-D-gluconate <=> D-Ribulose 5-phosphate. 6-Phospho-D-gluconate + NADP+ <=> D-Ribulose 5-phosphate + CO2 + NADPH + H+ (R01528, EC 1.1.1.44). Catalysed by 6-phosphogluconate dehydrogenase: gnd (ACOZ4N_16895).
* 6-Phospho-D-gluconate <=> D-Ribulose 5-phosphate. 6-Phospho-D-gluconate + NAD+ <=> D-Ribulose 5-phosphate + CO2 + NADH + H+ (R10221, EC 1.1.1.343). Catalysed by 6-phosphogluconate dehydrogenase: gnd.
* Succinate <=> Succinyl-CoA. ATP + Succinate + CoA <=> ADP + Orthophosphate + Succinyl-CoA (R00405, EC 6.2.1.5). Catalysed by succinyl-CoA synthetase alpha subunit: sucD (ACOZ4N_03780); succinyl-CoA synthetase beta subunit: sucC (ACOZ4N_03785).
* L-Threonine <=> 2-Oxobutanoate. L-Threonine <=> 2-Oxobutanoate + Ammonia (R00996, EC 4.3.1.19). Catalysed by threonine dehydratase: ilvA.
* IMP <=> Xanthosine 5'-phosphate. IMP + NAD+ + H2O <=> Xanthosine 5'-phosphate + NADH + H+ (R01130, EC 1.1.1.205). Catalysed by IMP dehydrogenase: guaB (ACOZ4N_05615).
* 5'-Phosphoribosyl-N-formylglycinamide <=> 2-(Formamido)-N1-(5'-phosphoribosyl)acetamidine. ATP + 5'-Phosphoribosyl-N-formylglycinamide + L-Glutamine + H2O <=> ADP + Orthophosphate + 2-(Formamido)-N1-(5'-phosphoribosyl)acetamidine + L-Glutamate (R04463, EC 6.3.5.3). Catalysed by phosphoribosylformylglycinamidine synthase subunit PurL: purL (ACOZ4N_08520).
* 2-(Formamido)-N1-(5'-phosphoribosyl)acetamidine <=> Aminoimidazole ribotide. ATP + 2-(Formamido)-N1-(5'-phosphoribosyl)acetamidine <=> ADP + Orthophosphate + Aminoimidazole ribotide (R04208, EC 6.3.3.1). Catalysed by phosphoribosylformylglycinamidine cyclo-ligase: purM (ACOZ4N_06005).
* Enzyme N6-(dihydrolipoyl)lysine + NAD+ <=> Enzyme N6-(lipoyl)lysine + NADH + H+ (R07618, EC 1.8.1.4). Catalysed by dihydrolipoyl dehydrogenase: lpdA.

## Modules complete in this genome
* C5 isoprenoid biosynthesis, mevalonate pathway, archaea (M00849)
